Psychrobacter_cryohalolentis_S28_bc23_testmultiplegenomes (TheMEMOLab/SalmonMicrobialGenomeAtlas_SMGA): Vitamin B12 metabolism
Organism: Psychrobacter cryohalolentis
12 reactions and 7 genes.

1. Cobinamide adenyltransferase, EC 2.5.1.17
   ATP + Cobinamide + H+ <-> Adenosyl cobinamide + triphosphate(5-)  (cytosol)
   Genes: Psychrobacter_cryohalolentis_S28_bc23__testmultiplegenomes.RAST.CDS.1117 or Psychrobacter_cryohalolentis_S28_bc23__testmultiplegenomes.RAST.CDS.871

2. Adenosyl cobinamide kinase, EC 2.7.1.156
   Adenosyl cobinamide + ATP -> Adenosyl cobinamide phosphate + ADP + H+  (cytosol)

3. Adenosyl cobinamide phosphate guanyltransferase, EC 2.7.7.62
   Adenosyl cobinamide phosphate + GTP + H+ -> Adenosine-GDP-cobinamide + Diphosphate  (cytosol)

4. Adenosylcobalamin 5-phosphate synthase, EC 2.7.8.26
   Adenosine-GDP-cobinamide + N1-(alpha-D-ribosyl)-5,6-dimethylbenzimidazole -> Adenosylcobalamin + GMP + H+  (cytosol)
   Genes: Psychrobacter_cryohalolentis_S28_bc23__testmultiplegenomes.RAST.CDS.1142

5. cob(I)alamin adenosyltransferase, EC 2.5.1.17
   ATP + Cob(I)alamin + H+ <-> Adenosylcobalamin + triphosphate(5-)  (cytosol)
   Genes: Psychrobacter_cryohalolentis_S28_bc23__testmultiplegenomes.RAST.CDS.1117 or Psychrobacter_cryohalolentis_S28_bc23__testmultiplegenomes.RAST.CDS.871

6. Oxygen Independent coproporphyrinogen-III oxidase, EC 1.3.98.3, 1.3.99.22
   2 S-Adenosyl-L-methionine + Coproporphyrinogen III -> 2 CO2 + 2 5-Deoxyadenosine + 2 L-methionine + Protoporphyrinogen IX  (cytosol)
   Genes: Psychrobacter_cryohalolentis_S28_bc23__testmultiplegenomes.RAST.CDS.2618

7. cob(I)yrinic acid a,c-diamide adenosyltransferase, EC 2.5.1.17
   ATP + Cob(I)yrinate a,c diamide + H+ -> Adenosyl cobyrinate diamide + triphosphate(5-)  (cytosol)
   Genes: Psychrobacter_cryohalolentis_S28_bc23__testmultiplegenomes.RAST.CDS.1117 or Psychrobacter_cryohalolentis_S28_bc23__testmultiplegenomes.RAST.CDS.871

8. alpha-ribazole 5-phosphate phosphatase, EC 3.1.3.73
   N1-(5-Phospho-alpha-D-ribosyl)-5,6-dimethylbenzimidazole + H2O -> phosphate + N1-(alpha-D-ribosyl)-5,6-dimethylbenzimidazole  (cytosol)
   Genes: Psychrobacter_cryohalolentis_S28_bc23__testmultiplegenomes.RAST.CDS.1143

9. S adenosyl L methionine uroporphyrinogen III C methyltransferase
   S-Adenosyl-L-methionine + Uroporphyrinogen III <-> S-Adenosyl-L-homocysteine + H+ + Precorrin 1  (cytosol)
   Genes: Psychrobacter_cryohalolentis_S28_bc23__testmultiplegenomes.RAST.CDS.1515 or Psychrobacter_cryohalolentis_S28_bc23__testmultiplegenomes.RAST.CDS.1451

10. S adenosyl L methionine precorrin 1 C methyltransferase
   S-Adenosyl-L-methionine + Precorrin 1 <-> S-Adenosyl-L-homocysteine + dihydrosirohydrochlorin  (cytosol)
   Genes: Psychrobacter_cryohalolentis_S28_bc23__testmultiplegenomes.RAST.CDS.1515 or Psychrobacter_cryohalolentis_S28_bc23__testmultiplegenomes.RAST.CDS.1451

11. sirohydrochlorin dehydrogenase (NAD), EC 1.3.1.76
   dihydrosirohydrochlorin + NAD+ -> H+ + NADH + sirohydrochlorin  (cytosol)
   Genes: Psychrobacter_cryohalolentis_S28_bc23__testmultiplegenomes.RAST.CDS.1515

12. sirohydrochlorin ferrochelatase, EC 4.99.1.4
   Fe2+ + sirohydrochlorin -> 3 H+ + Siroheme  (cytosol)
   Genes: Psychrobacter_cryohalolentis_S28_bc23__testmultiplegenomes.RAST.CDS.1515

Genes: Psychrobacter_cryohalolentis_S28_bc23__testmultiplegenomes.RAST.CDS.1142, Psychrobacter_cryohalolentis_S28_bc23__testmultiplegenomes.RAST.CDS.1117, Psychrobacter_cryohalolentis_S28_bc23__testmultiplegenomes.RAST.CDS.871, Psychrobacter_cryohalolentis_S28_bc23__testmultiplegenomes.RAST.CDS.2618, Psychrobacter_cryohalolentis_S28_bc23__testmultiplegenomes.RAST.CDS.1515, Psychrobacter_cryohalolentis_S28_bc23__testmultiplegenomes.RAST.CDS.1451, Psychrobacter_cryohalolentis_S28_bc23__testmultiplegenomes.RAST.CDS.1143